iRH830_sap.smbl (St659/SodalisFBAEvolution): Glycolysis / Gluconeogenesis
Organism: an organism or community that the file does not name
21 reactions.
The model file names no subsystems; reactions are grouped by the subsystem or pathway that their identifiers have in BiGG, VMH, KEGG or MetaCyc, so a group may be only a fragment of its pathway.

reaction | equation | compartment | EC | gene rule | PMID
Enolase | D-Glycerate 2-phosphate ⇌ H2O + Phosphoenolpyruvate | cytosol | 4.2.1.11 | - | -
Pyruvate kinase | ADP C10H12N5O10P2 + H+ + Phosphoenolpyruvate → ATP C10H12N5O13P3 + Pyruvate | cytosol | 2.7.1.40 | - | -
Pyruvate dehydrogenase | CoA + NAD+ + Pyruvate → Acetyl-CoA + CO2 + NADH | cytosol | 1.2.1, 1.2.1.51, 1.2.4.1 | - | -
Phosphoenolpyruvate synthase | ATP C10H12N5O13P3 + H2O + Pyruvate → AMP C10H12N5O7P + 2 H+ + Phosphoenolpyruvate + Phosphate | cytosol | 2.7.9.2 | - | -
Phosphoglycerate mutase | D-Glycerate 2-phosphate ⇌ 3-Phospho-D-glycerate | cytosol | 5.4.2.1, 5.4.2.11, 5.4.2.12 | - | -
Phosphoglycerate kinase | 3-Phospho-D-glycerate + ATP C10H12N5O13P3 ⇌ 3-Phospho-D-glyceroyl phosphate + ADP C10H12N5O10P2 | cytosol | 2.7.2.3 | - | -
Glyceraldehyde-3-phosphate dehydrogenase | Glyceraldehyde 3-phosphate + NAD+ + Phosphate ⇌ 3-Phospho-D-glyceroyl phosphate + H+ + NADH | cytosol | 1.2.1.12, 1.2.1.59 | - | -
Fructose 6-phosphate aldolase | D-Fructose 6-phosphate ⇌ Dihydroxyacetone + Glyceraldehyde 3-phosphate | cytosol | 4.1.2 | - | -
Fructose-bisphosphate aldolase | D-Fructose 1,6-bisphosphate ⇌ Dihydroxyacetone phosphate + Glyceraldehyde 3-phosphate | cytosol | 4.1.2.13 | - | -
Triose-phosphate isomerase | Dihydroxyacetone phosphate ⇌ Glyceraldehyde 3-phosphate | cytosol | 5.3.1.1 | - | -
Fructose-bisphosphatase | D-Fructose 1,6-bisphosphate + H2O → D-Fructose 6-phosphate + Phosphate | cytosol | 3.1.3.11 | - | -
Phosphofructokinase | ATP C10H12N5O13P3 + D-Fructose 6-phosphate → ADP C10H12N5O10P2 + D-Fructose 1,6-bisphosphate + H+ | cytosol | 2.7.1.11 | - | -
Glucose-6-phosphate isomerase | D-Glucose 6-phosphate ⇌ D-Fructose 6-phosphate | cytosol | 5.3.1.9 | - | -
Glucose-1-phosphatase | D-Glucose 1-phosphate + H2O → D-Glucose + Phosphate | cytosol | 3.1.3.10 | - | -
Hexokinase (D-glucose:ATP) | ATP C10H12N5O13P3 + D-Glucose → ADP C10H12N5O10P2 + D-Glucose 6-phosphate + H+ | cytosol | 2.7.1.1, 2.7.1.2 | - | -
1,4-alpha-glucan branching enzyme (glycogen -> bglycogen) | Glycogen C6H10O5 → Branching glycogen | cytosol | 2.4.1.18 | - | -
Glycogen phosphorylase | Branching glycogen + Phosphate → D-Glucose 1-phosphate | cytosol | 2.4.1.1 | - | -
Glucose-1-phosphate adenylyltransferase | ATP C10H12N5O13P3 + D-Glucose 1-phosphate + H+ → ADPglucose C16H23N5O15P2 + Diphosphate | cytosol | 2.7.7.27 | - | -
Glycogen synthase (ADPGlc) | ADPglucose C16H23N5O15P2 → ADP C10H12N5O10P2 + Glycogen C6H10O5 + H+ | cytosol | 2.4.1.21 | - | -
Glycogen phosphorylase | Glycogen C6H10O5 + Phosphate → D-Glucose 1-phosphate | cytosol | - | - | -
Glycogen debranching enzyme (bglycogen -> glycogen) | Branching glycogen → Glycogen C6H10O5 | cytosol | 2.4.1.18 | - | -